Synthesis and degradation of ketone bodies in Streptomyces venezuelae (strain ATCC 10712 / CBS 650.69 / DSM 40230 / JCM 4526 / NBRC 13096 / PD 04745)
Subsystem of Path2Models BMID000000142204, a genome-scale metabolic model of Streptomyces venezuelae (strain ATCC 10712 / CBS 650.69 / DSM 40230 / JCM 4526 / NBRC 13096 / PD 04745). It holds 4 reactions and 9 genes.
The model assigns no subsystems; reactions are grouped by the KEGG pathway of their KEGG reaction, so a group may be only a fragment of its pathway. Arrows are two-way because the pipeline did not curate directions.

1. Acetyl-CoA:acetyl-CoA C-acetyltransferase, EC 2.3.1.16, 2.3.1.9
   CoA + acetoacetyl-CoA(4-) ⇌ 2 acetyl-CoA(4-)  (intracellular)
   Genes: SVEN_0276 or SVEN_1664 or SVEN_2046 or SVEN_2833 or SVEN_5050 or SVEN_6412

2. (S)-3-hydroxy-3-methylglutaryl-CoA acetoacetate-lyase (acetyl-CoA-forming), EC 4.1.3.4
   acetoacetate + acetyl-CoA(4-) ⇌ (3S)-3-hydroxy-3-methylglutaryl-CoA(5-)  (intracellular)
   Genes: SVEN_2567

3. (R)-3-Hydroxybutanoate:NAD+ oxidoreductase, EC 1.1.1.30
   (R)-3-hydroxybutanoate + NAD(+) ⇌ H(+) + NADH(2-) + acetoacetate  (intracellular)
   Genes: SVEN_0675

4. Acetoacetate carboxy-lyase (acetone-forming), EC 4.1.1.4
   H(+) + acetoacetate ⇌ CO(2) + acetone  (intracellular)
   Genes: SVEN_1471

Genes: SVEN_0276, SVEN_1664, SVEN_2046, SVEN_2833, SVEN_5050, SVEN_6412, SVEN_2567, SVEN_1471, SVEN_0675